Lactobacillus sakei strain FAM18311 (Tjmoutinho/Lactobacillus), a genome-scale metabolic model of Latilactobacillus sakei: subsystems with one or two reactions
The model file names no subsystems; reactions are grouped by the subsystem or pathway that their identifiers have in BiGG, VMH, KEGG or MetaCyc, so a group may be only a fragment of its pathway.

glycerol-3-phosphate to cytochrome bo oxidase electron transfer
- Glycerol-3-phosphate + Ubiquinone-8 -> Glycerone-phosphate + Ubiquinol-8 in the cytosol. sn-glycerol 3-phosphate:ubiquinone-8 oxidoreductase (EC 1.1.5.3, 1.1.99.5), encoded by 1599__SBML_DOT8SBML_DOT__peg_._641.
- Glycerol-3-phosphate + 2-Demethylmenaquinone 8 <-> Glycerone-phosphate + 2-Demethylmenaquinol 8 in the cytosol. anaerobic glycerol-3-phosphate dehydrogenase (EC 1.1.5.3, 1.1.99.5), encoded by 1599__SBML_DOT8SBML_DOT__peg_._641.

(aminomethyl)phosphonate degradation
- H2O + PPi -> 2 Phosphate + H+ in the cytosol. diphosphate phosphohydrolase (EC 3.6.1.1), encoded by 1599__SBML_DOT8SBML_DOT__peg_._963.

Vitamin B6 metabolism
- H2O + NAD + D-Erythrose4-phosphate -> NADH + 2 H+ + 4-Phosphoerythronate in the cytosol. D-erythrose 4-phosphate:NAD+ oxidoreductase (EC 1.2.1.72), encoded by 1599__SBML_DOT8SBML_DOT__peg_._591.
- L-Glutamine + Glyceraldehyde3-phosphate + D-Ribulose5-phosphate -> 3 H2O + Phosphate + Pyridoxal phosphate + L-Glutamate + H+ in the cytosol. Pyridoxal 5-phosphate synthase, no gene assigned.

beta-Alanine metabolism
- H2O + N-Acetyl-beta-alanine <-> Acetate + beta-Alanine in the cytosol. N-Acetyl-beta-alanine amidohydrolase (EC 3.5.1.21), encoded by 1599__SBML_DOT8SBML_DOT__peg_._1669.

Phosphonate and phosphinate metabolism
- CTP + Ciliatine <-> PPi + H+ + CMPciliatine in the cytosol. CTP:ethanolamine-phosphate cytidylyltransferase (EC 2.7.7.14), encoded by 1599__SBML_DOT8SBML_DOT__peg_._1460.

Ascorbate and aldarate metabolism
- D-Mucic acid -> H2O + 5-Dehydro-4-deoxy-D-glucarate in the cytosol. galactarate hydro-lyase (5-dehydro-4-deoxy-D-glucarate-forming) (EC 4.2.1.42), encoded by 1599__SBML_DOT8SBML_DOT__peg_._1567.
- Phosphate + H+ + GDP-L-galactose <-> GDP + L-Galactose 1-phosphate in the cytosol. rxn07493 (EC 2.7.7.-, 2.7.7.69), encoded by 1599__SBML_DOT8SBML_DOT__peg_._995.

Taurine and hypotaurine metabolism
- ATP + Acetate <-> ADP + Acetylphosphate in the cytosol. ATP:acetate phosphotransferase (EC 2.7.2.1, 2.7.2.15), encoded by 1599__SBML_DOT8SBML_DOT__peg_._1364 or 1599__SBML_DOT8SBML_DOT__peg_._1748 or 1599__SBML_DOT8SBML_DOT__peg_._197.
- Phosphate + Acetyl-CoA <-> CoA + Acetylphosphate in the cytosol. acetyl-CoA:phosphate acetyltransferase (EC 2.3.1.8), encoded by 1599__SBML_DOT8SBML_DOT__peg_._1412.

Inositol phosphate metabolism
- H2O + Inositol 1-phosphate -> Phosphate + L-Inositol in the cytosol. 1D-myo-Inositol 1-phosphate phosphohydrolase (EC 3.1.3.25), encoded by 1599__SBML_DOT8SBML_DOT__peg_._1076.
- H2O + Inositol 4-phosphate -> Phosphate + L-Inositol in the cytosol. 1D-myo-Inositol 4-phosphate phosphohydrolase (EC 3.1.3.25), encoded by 1599__SBML_DOT8SBML_DOT__peg_._1076.

pyruvate fermentation to opines
- H2O + NAD + beta-Alanopine <-> NADH + Pyruvate + H+ + beta-Alanine in the cytosol. N-(D-1-carboxyethyl)-beta-alanine:NAD+ oxidoreductase (beta-alanine-forming) (EC 1.5.1.26), encoded by 1599__SBML_DOT8SBML_DOT__peg_._1744 or 1599__SBML_DOT8SBML_DOT__peg_._991.

Phenylalanine metabolism
- NAD + CoA + Acetaldehyde <-> NADH + Acetyl-CoA + H+ in the cytosol. acetaldehyde:NAD+ oxidoreductase (CoA-acetylating) (EC 1.2.1.10), encoded by 1599__SBML_DOT8SBML_DOT__peg_._378.

Fatty Acid Degradation
- 2 Acetyl-CoA <-> CoA + Acetoacetyl-CoA in the cytosol. Acetyl-CoA:acetyl-CoA C-acetyltransferase (EC 2.3.1.9), encoded by 1599__SBML_DOT8SBML_DOT__peg_._1559 or 1599__SBML_DOT8SBML_DOT__peg_._1559.
- NAD + 1-Alcohol <-> NADH + H+ + RCHO in the cytosol. primary_alcohol:NAD+ oxidoreductase (EC 1.1.1.1, 1.1.1.71), encoded by 1599__SBML_DOT8SBML_DOT__peg_._1785 or 1599__SBML_DOT8SBML_DOT__peg_._378 or 1599__SBML_DOT8SBML_DOT__peg_._542 or 1599__SBML_DOT8SBML_DOT__peg_._915.

poly(ribitol phosphate) wall teichoic acid biosynthesis I (B. subtilis)
- UDP-N-acetyl-D-mannosamine + Undecaprenyl diphospho N-acetyl-glucosamine <-> UDP + N-Acetyl-beta-D-mannosaminyl-1,4-N-acetyl-D- glucosaminyldiphosphoundecaprenol in the cytosol. UDP-N-acetyl-D-mannosamine:N-acetyl-beta-D-glucosaminyldiphosphoundecaprenol beta-1,4-N-acetylmannosaminyltransferase (EC 2.4.1.187), encoded by 1599__SBML_DOT8SBML_DOT__peg_._1651.

Steroid biosynthesis
- S-Adenosyl-L-methionine + Cycloartenol <-> S-Adenosyl-homocysteine + H+ + 24-Methylenecycloartanol in the cytosol. rxn07312 (EC 2.1.1.41), encoded by 1599__SBML_DOT8SBML_DOT__peg_._992.
- S-Adenosyl-L-methionine + Zymosterol <-> S-Adenosyl-homocysteine + H+ + Fecosterol in the cytosol. S-Adenosyl-L-methionine:zymosterol C-methyltransferase (EC 2.1.1.41), encoded by 1599__SBML_DOT8SBML_DOT__peg_._992.

fructan biosynthesis
- 2 Sucrose <-> D-Glucose + 1F-beta-D-Fructosylsucrose in the cytosol. sucrose:sucrose 1'-beta-D-fructosyltransferase (EC 2.4.1.99), encoded by 1599__SBML_DOT8SBML_DOT__peg_._1650.

glycerol degradation I
- Glycerol [cytosol] <-> Glycerol [extracellular]. glycerol transport in/out via diffusion reversible, encoded by 1599__SBML_DOT8SBML_DOT__peg_._1179 or 1599__SBML_DOT8SBML_DOT__peg_._642 or 1599__SBML_DOT8SBML_DOT__peg_._779.

citrate lyase activation
- ATP + Dephospho-CoA <-> Adenine + 2'-(5''-triphosphoribosyl)-3'-dephospho-CoA in the cytosol. ATP:3'-dephospho-CoA 5-triphosphoribosyltransferase (EC 2.4.2.52, 2.7.8.25), encoded by 1599__SBML_DOT8SBML_DOT__peg_._1138.

Sphingolipid metabolism
- Neu5Ac + Cerebroside <-> H2O + GM4 in the cytosol. Acylneuraminyl hydrolase (EC 3.2.1.18), encoded by 1599__SBML_DOT8SBML_DOT__peg_._1176.

Clavulanic acid biosynthesis
- L-Arginine + Glyceraldehyde3-phosphate <-> Phosphate + H+ + L-N2-(2-Carboxyethyl)arginine in the cytosol. rxn03762 (EC 2.5.1.66), encoded by 1599__SBML_DOT8SBML_DOT__peg_._1128 or 1599__SBML_DOT8SBML_DOT__peg_._1707.

Riboflavin metabolism
- ATP + Riboflavin <-> ADP + FMN + H+ in the cytosol. ATP:riboflavin 5'-phosphotransferase (EC 2.7.1.26), encoded by 1599__SBML_DOT8SBML_DOT__peg_._1252 and 1599__SBML_DOT8SBML_DOT__peg_._1252.
- ATP + FMN -> PPi + FAD in the cytosol. ATP:FMN adenylyltransferase (EC 2.7.7.2), encoded by 1599__SBML_DOT8SBML_DOT__peg_._1252 and 1599__SBML_DOT8SBML_DOT__peg_._1252.

Carbon fixation in photosynthetic organisms
- Sedoheptulose 1,7-bisphosphate <-> Glycerone-phosphate + D-Erythrose4-phosphate in the cytosol. Sedoheptulose 1,7-bisphosphate D-glyceraldehyde-3-phosphate-lyase (EC 4.1.2.-, 4.1.2.13), encoded by 1599__SBML_DOT8SBML_DOT__peg_._1605.
- Phosphate + D-fructose-6-phosphate -> H2O + Acetylphosphate + D-Erythrose4-phosphate in the cytosol. D-fructose-6-phosphate D-erythrose-4-phosphate-lyase (adding phosphate; acetyl-phosphate-forming) (EC 4.1.2.22), encoded by 1599__SBML_DOT8SBML_DOT__peg_._290.

Synthesis and degradation of ketone bodies
- H2O + Acetyl-CoA + Acetoacetyl-CoA -> CoA + H+ + HMG-CoA in the cytosol. acetyl-CoA:acetoacetyl-CoA C-acetyltransferase (thioester-hydrolysing, carboxymethyl-forming) (EC 2.3.3.10, 4.1.3.5), encoded by 1599__SBML_DOT8SBML_DOT__peg_._1557.

Ether lipid metabolism
- CMP + 2 H+ + Plasmenylethanolamine <-> CDPethanolamine + 1-Alkenyl-2-acylglycerol in the cytosol. rxn07261 (EC 2.7.8.1), encoded by 1599__SBML_DOT8SBML_DOT__peg_._734.
- CDPethanolamine + 1-Alkyl-2-acylglycerol <-> CMP + 2 H+ + 1-Alkyl-2-acylglycerophosphoethanolamine in the cytosol. CDPethanolamine:1-alkyl-2-acylglycerol ethanolaminephosphotransferase (EC 2.7.8.1), encoded by 1599__SBML_DOT8SBML_DOT__peg_._734.

Lipoic acid metabolism
- ATP + Lipoate <-> PPi + Lipoyl-AMP in the cytosol. ATP:lipoate adenylyltransferase (EC 2.7.7.63), encoded by 1599__SBML_DOT8SBML_DOT__peg_._923.

succinoglycan biosynthesis
- UDP-galactose + Undecaprenylphosphate <-> UMP + alpha-D-Galactosyl-diphosphoundecaprenol in the cytosol. UDP galactose:undecaprenyl-phosphate galactose phosphotransferase (EC 2.7.8.6), encoded by 1599__SBML_DOT8SBML_DOT__peg_._1587.

superoxide radicals degradation
- 2 H+ + 2 O2- -> O2 + H2O2 in the cytosol. Superoxide:superoxide oxidoreductase (EC 1.15.1.1), encoded by 1599__SBML_DOT8SBML_DOT__peg_._887.

superpathway of chorismate metabolism
- H2O + GTP -> Formate + H+ + 7,8-Dihydroneopterin 3'-triphosphate in the cytosol. GTP 7,8-8,9-dihydrolase (EC 3.5.4.16), encoded by 1599__SBML_DOT8SBML_DOT__peg_._1099 or (1599__SBML_DOT8SBML_DOT__peg_._1750 or 1599__SBML_DOT8SBML_DOT__peg_._84).
- 1-4-Dihydroxy-2-naphthoate + Farnesylfarnesylgeraniol -> CO2 + PPi + 2-Demethylmenaquinol 8 in the cytosol. 1,4-dihydroxy-2-naphthoate octaprenyltransferase (EC 2.5.1.74), no gene assigned.

Lysine degradation
- 2-Oxo-6-aminocaproate -> H2O + H+ + delta1-Piperideine-2-carboxylate in the cytosol. 6-Amino-2-oxohexanoate cyclation, no gene assigned.
- H2O + NADP + Lysopine <-> NADPH + Pyruvate + L-Lysine + H+ in the cytosol. N2-(D-1-carboxylethyl)-L-lysine:NADP+ oxidoreductase (L-lysine-forming) (EC 1.5.1.16), encoded by 1599__SBML_DOT8SBML_DOT__peg_._1671.

Chloroalkane and chloroalkene degradation
- NAD + trans-3-Chloro-2-propene-1-ol <-> NADH + H+ + 3-Chloroallyl aldehyde in the cytosol. trans-3-Chloro-2-propene-1-ol:NAD+ oxidoreductase (EC 1.1.1.1), encoded by 1599__SBML_DOT8SBML_DOT__peg_._1785 or 1599__SBML_DOT8SBML_DOT__peg_._378 or 1599__SBML_DOT8SBML_DOT__peg_._542 or 1599__SBML_DOT8SBML_DOT__peg_._915.
- NAD + cis-3-Chloro-2-propene-1-ol <-> NADH + H+ + cis-3-Chloroallyl aldehyde in the cytosol. cis-3-Chloro-2-propene-1-ol:NAD+ oxidoreductase (EC 1.1.1.1), encoded by 1599__SBML_DOT8SBML_DOT__peg_._1785 or 1599__SBML_DOT8SBML_DOT__peg_._378 or 1599__SBML_DOT8SBML_DOT__peg_._542 or 1599__SBML_DOT8SBML_DOT__peg_._915.

Flavone and flavonol biosynthesis
- S-Adenosyl-L-methionine + Apigenin <-> S-Adenosyl-homocysteine + H+ + Acacetin in the cytosol. S-Adenosyl-L-methionine:5,7,4'-trihydroxyflavone 4'-O-methyltransferase (EC 2.1.1.75), encoded by 1599__SBML_DOT8SBML_DOT__peg_._46.

rubber biosynthesis
- Isopentenyldiphosphate + Farnesyldiphosphate -> PPi + H+ + trans,trans,cis-Geranylgeranyl diphosphate in the cytosol. Farnesyl diphosphate:Isopentenyl diphosphate farnesyl cistransferase (EC 2.5.1.-), encoded by 1599__SBML_DOT8SBML_DOT__peg_._1278.

Nitrogen metabolism
- H2O + NADP + Nitrite <-> NADPH + H+ + Nitrate in the cytosol. nitrite:NADP+ oxidoreductase (EC 1.7.1.2, 1.7.1.3), encoded by 1599__SBML_DOT8SBML_DOT__peg_._476.

sophoraflavanone G biosynthesis
- DMAPP + Leachianone G <-> PPi + H+ + Sophoraflavanone G in the cytosol. dimethylallyl-diphosphate:leachianone-G 2''-dimethylallyltransferase (EC 2.5.1.71), encoded by 1599__SBML_DOT8SBML_DOT__peg_._1395.

Naphthalene degradation
- NAD + (2-Naphthyl)methanol <-> NADH + H+ + 2-Naphthaldehyde in the cytosol. (2-naphthyl)methanol:NAD+ oxidoreductase (EC 1.1.1.1), encoded by 1599__SBML_DOT8SBML_DOT__peg_._1785 or 1599__SBML_DOT8SBML_DOT__peg_._378 or 1599__SBML_DOT8SBML_DOT__peg_._542 or 1599__SBML_DOT8SBML_DOT__peg_._915.
- NAD + 1-Naphthalenemethanol <-> NADH + H+ + 1-Naphthaldehyde in the cytosol. 1-hydroxymethylnaphthalene:NAD+ oxidoreductase (EC 1.1.1.1), encoded by 1599__SBML_DOT8SBML_DOT__peg_._1785 or 1599__SBML_DOT8SBML_DOT__peg_._378 or 1599__SBML_DOT8SBML_DOT__peg_._542 or 1599__SBML_DOT8SBML_DOT__peg_._915.

heterolactic fermentation
- NAD + 6-Phospho-D-gluconate <-> NADH + CO2 + D-Ribulose5-phosphate in the cytosol. rxn11040 (EC 1.1.1.343, 1.1.1.44), encoded by 1599__SBML_DOT8SBML_DOT__peg_._1454 or 1599__SBML_DOT8SBML_DOT__peg_._298.

ATP biosynthesis
- ADP [cytosol] + Phosphate [cytosol] + 4 H+ [extracellular] <-> H2O [cytosol] + ATP [cytosol] + 3 H+ [cytosol]. F(1)-ATPase (EC 3.6.3.14, 7.1.2.2), encoded by 1599__SBML_DOT8SBML_DOT__peg_._1130 and 1599__SBML_DOT8SBML_DOT__peg_._1131 and 1599__SBML_DOT8SBML_DOT__peg_._1132 and 1599__SBML_DOT8SBML_DOT__peg_._1133 and 1599__SBML_DOT8SBML_DOT__peg_._1134.

Geraniol degradation
- 3-Hydroxy-3-(4-methylpent-3-en-1-yl)glutaryl-CoA <-> Acetate + 7-Methyl-3-oxo-6-octenoyl-CoA in the cytosol. 3-hydroxy-3-(4-methylpent-3-en-1-yl)glutaryl-CoA acetate-lyase (7-methyl-3-oxooct-6-enoyl-CoA-forming) (EC 4.1.3.26, 4.1.3.4), encoded by 1599__SBML_DOT8SBML_DOT__peg_._1720.

D-Alanine metabolism
- L-Alanine <-> D-Alanine in the cytosol. alanine racemase (EC 5.1.1.1), encoded by 1599__SBML_DOT8SBML_DOT__peg_._1695 or 1599__SBML_DOT8SBML_DOT__peg_._96.
- ATP + 2 D-Alanine -> ADP + Phosphate + H+ + Ala-Ala in the cytosol. D-AlanineD-Alanine ligase (ADP-forming) (EC 6.3.2.4), no gene assigned.

Lipopolysaccharide biosynthesis
- CTP + KDO -> PPi + H+ + CMP-KDO in the cytosol. CTP:3-deoxy-D-manno-octulosonate cytidylyltransferase (EC 2.7.7.38), encoded by 1599__SBML_DOT8SBML_DOT__peg_._1277.

aerobic respiration I (cytochrome c)
- NADH + H+ + Ubiquinone-8 -> NAD + Ubiquinol-8 in the cytosol. dihydronicotinamide adenine dinucleotide-coenzyme Q reductase (EC 1.6.5.2, 1.6.5.3, 1.6.5.9), encoded by 1599__SBML_DOT8SBML_DOT__peg_._311.

Carotenoid biosynthesis
- Violaxanthin <-> Neoxanthin in the cytosol. violaxanthin-neoxanthin isomerase (epoxide-opening) (EC 5.3.99.9), encoded by 1599__SBML_DOT8SBML_DOT__peg_._206 or 1599__SBML_DOT8SBML_DOT__peg_._97.
- 9'-cis-Neoxanthin <-> 9-cis-Violaxanthin in the cytosol. violaxanthin-neoxanthin isomerase (epoxide-opening) (EC 5.3.99.9), encoded by 1599__SBML_DOT8SBML_DOT__peg_._206 or 1599__SBML_DOT8SBML_DOT__peg_._97.

Cyanoamino acid metabolism
- (Z)-Phenylacetaldehyde oxime <-> H2O + Benzyl cyanide in the cytosol. (Z)-phenylacetaldehyde-oxime hydro-lyase (EC 4.99.1.7), encoded by 1599__SBML_DOT8SBML_DOT__peg_._1695.

Metabolism of xenobiotics by cytochrome P450
- NADH + H+ + Chloral hydrate <-> H2O + NAD + Trichloroethanol in the cytosol. Trichloroethanol:NAD+ oxidoreductase (EC 1.1.1.1), encoded by 1599__SBML_DOT8SBML_DOT__peg_._1785 or 1599__SBML_DOT8SBML_DOT__peg_._378 or 1599__SBML_DOT8SBML_DOT__peg_._542 or 1599__SBML_DOT8SBML_DOT__peg_._915.

Glycosphingolipid biosynthesis - ganglio series
- CMP-N-acetylneuraminate + GM3 <-> CMP + H+ + GD3 in the cytosol. CMP-N-acetylneuraminate:alpha-N-acetylneuraminyl-2,3-beta-D-galactoside alpha-2,8-N-acetylneuraminyltransferase (EC 2.4.99.8), encoded by 1599__SBML_DOT8SBML_DOT__peg_._669.

Benzoate degradation
- H+ + 4-Carboxymuconolactone -> CO2 + 3-oxoadipate-enol-lactone in the cytosol. 4-Carboxymuconolactone carboxy-lyase (EC 4.1.1.44), encoded by 1599__SBML_DOT8SBML_DOT__peg_._1200.
- H2O + NAD + CO2 + Quinol -> NADH + O2 + 2 H+ + 4-Hydroxybenzoate in the cytosol. 4-hydroxybenzoate,NADH:oxygen oxidoreductase (1-hydroxylating, decarboxylating) (EC 1.14.13.64), no gene assigned.

Zeatin biosynthesis
- ATP + DMAPP <-> PPi + H+ + Isopentenyl-ATP in the cytosol. 2-Isopentenyl-diphosphate:ATP delta2-isopentenyltransferase (EC 2.5.1.-, 2.5.1.112), encoded by 1599__SBML_DOT8SBML_DOT__peg_._1097.
- ADP + DMAPP <-> PPi + H+ + Isopentenyl-ADP in the cytosol. 2-Isopentenyl-diphosphate:ADP delta2-isopentenyltransferase (EC 2.5.1.-, 2.5.1.112), encoded by 1599__SBML_DOT8SBML_DOT__peg_._1097.

Drug metabolism - other enzymes
- PRPP + 5-FU <-> PPi + 5-Fluorouridine monophosphate in the cytosol. 5-fluorouridine monophosphate:diphosphate phospho-alpha-D-ribosyl-transferase (EC 2.4.2.10), encoded by 1599__SBML_DOT8SBML_DOT__peg_._651.
- H2O + H+ + 5'-Deoxy-5-fluorocytidine <-> NH3 + Doxifluridine in the cytosol. 5'-deoxy-5-fluorocytidine aminohydrolase (EC 3.5.4.5), encoded by 1599__SBML_DOT8SBML_DOT__peg_._666.

C5-Branched dibasic acid metabolism
- CO2 + 2-Oxobutyrate <-> H+ + Methyloxaloacetate in the cytosol. methyloxaloacetate carboxy-lyase (2-oxobutanoate-forming) (EC 4.1.1.3), encoded by 1599__SBML_DOT8SBML_DOT__peg_._898.

Tyrosine metabolism
- O2 + 2 p-hydroxyphenylpyruvate <-> 2 CO2 + 2 4-Hydroxyphenylacetate in the cytosol. 4-Hydroxyphenylpyruvate:oxygen oxidoreductase (decarboxylating) (EC 1.2.3.13), encoded by 1599__SBML_DOT8SBML_DOT__peg_._1198 or 1599__SBML_DOT8SBML_DOT__peg_._1914.
- NAD + 3,4-Dihydroxyphenylethyleneglycol <-> NADH + H+ + 3,4-Dihydroxymandelaldehyde in the cytosol. 3,4-Dihydroxyphenylethyleneglycol:NAD+ oxidoreductase (EC 1.1.1.1), encoded by 1599__SBML_DOT8SBML_DOT__peg_._1785 or 1599__SBML_DOT8SBML_DOT__peg_._378 or 1599__SBML_DOT8SBML_DOT__peg_._542 or 1599__SBML_DOT8SBML_DOT__peg_._915.

sedoheptulose bisphosphate bypass
- ATP + Sedoheptulose7-phosphate <-> ADP + H+ + Sedoheptulose 1,7-bisphosphate in the cytosol. ATP:Sedoheptulose 7-phosphate 1-phosphotransferase (EC 2.7.1.11), encoded by 1599__SBML_DOT8SBML_DOT__peg_._1027 or 1599__SBML_DOT8SBML_DOT__peg_._1888.

pentose phosphate pathway (oxidative branch) I
- NADP + D-glucose-6-phosphate <-> NADPH + H+ + 6-phospho-D-glucono-1-5-lactone in the cytosol. D-glucose-6-phosphate:NADP+ 1-oxidoreductase (EC 1.1.1.363, 1.1.1.49), encoded by 1599__SBML_DOT8SBML_DOT__peg_._380.

Monoterpenoid biosynthesis
- H2O + Geranyldiphosphate <-> PPi + H+ + Linalool in the cytosol. geranyl-diphosphate diphosphate-lyase [(3R)-linalool-forming] (EC 4.2.3.26), encoded by 1599__SBML_DOT8SBML_DOT__peg_._1162.

superpathway of pentose and pentitol degradation
- D-Arabinonate <-> H2O + 2-Dehydro-3-deoxy-D-xylonate in the cytosol. D-Arabinonate hydro-lyase (EC 4.2.1.5), encoded by 1599__SBML_DOT8SBML_DOT__peg_._230.

glycine betaine biosynthesis IV (from glycine)
- S-Adenosyl-homocysteine + H+ + BET -> S-Adenosyl-L-methionine + Dimethylglycine in the cytosol. S-adenosyl-L-methionine:N,N-dimethylglycine N-methyltransferase (EC 2.1.1.-, 2.1.1.157, 2.1.1.161), no gene assigned.
- S-Adenosyl-homocysteine + H+ + Dimethylglycine -> S-Adenosyl-L-methionine + Sarcosine in the cytosol. S-adenosyl-L-methionine:sarcosine N-methyltransferase (EC 2.1.1.-, 2.1.1.156, 2.1.1.157), no gene assigned.

L-leucine degradation I
- NAD + CoA + 4MOP -> NADH + CO2 + Isovaleryl-CoA in the cytosol. 4-methyl-2-oxopentanoate:NAD+ oxidoreductase (CoA-mehtylpropanoylating) (EC 1.2.1.25), no gene assigned.

enterobacterial common antigen biosynthesis
- UDP-N-acetylglucosamine + Undecaprenylphosphate -> UMP + Undecaprenyl diphospho N-acetyl-glucosamine in the cytosol. UDP-N-acetyl-D-glucosamine:undecaprenyl-phosphate N-acetyl-D-glucosamine phosphotransferase (EC 2.7.8.33), no gene assigned.